AGORA2 Enterococcus faecalis B2687: Urea cycle
Organism: Enterococcus faecalis B2687
4 reactions and 1 gene.

1. L-Glutamate 5-Semialdehyde Dehydratase (Spontaneous)
   L-Glutamate 5-semialdehyde => 1-Pyrroline-5-carboxylate + H2O + H+  (cytosol)

2. ornithine carbamoyltransferase, EC 2.1.3.3
   Carbamoyl phosphate + Ornithine <=> L-citrulline + H+ + phosphate  (cytosol)
   Genes: 1157389.3.454_21.peg

3. Ornithine Decarboxylase, EC 4.1.1.17
   H+ + Ornithine => CO2 + Putrescine  (cytosol)

4. Spermidine Synthase, EC 2.5.1.16
   S-Adenosylmethioninamine + Putrescine => 5-Methylthioadenosine + H+ + Spermidine  (cytosol)